One subsystem of 371601.0 (lanl/friendlyNets), a genome-scale metabolic model of Bacteroides xylanisolvens: 6 reactions and 7 genes.
The model file names no subsystems; reactions are grouped by the subsystem or pathway that their identifiers have in BiGG, VMH, KEGG or MetaCyc, so a group may be only a fragment of its pathway.

1. Propanoyl-CoA:carbon-dioxide ligase (ADP-forming), EC 6.4.1.3
   Propionyl-CoA + ATP + H2CO3 → D-methylmalonyl-CoA + ADP + Phosphate + H+  (cytosol)
   Genes: UYI76443.1 or UYI76059.1 or UYI76444.1

2. Methylmalonyl-CoA epimerase, EC 5.1.99.1
   L-methylmalonyl-CoA ⇌ D-methylmalonyl-CoA  (cytosol)
   Genes: UYI76208.1

3. L-Isoleucine:2-oxoglutarate aminotransferase, EC 2.6.1.42
   L-Isoleucine + 2-Oxoglutarate ⇌ 3MOP + L-Glutamate  (cytosol)
   Genes: UYI73991.1

4. L-Valine:2-oxoglutarate aminotransferase, EC 2.6.1.42, 2.6.1.6
   2-Oxoglutarate + L-Valine ⇌ L-Glutamate + 3-Methyl-2-oxobutanoate  (cytosol)
   Genes: UYI73991.1

5. L-Leucine:2-oxoglutarate aminotransferase, EC 2.6.1.42, 2.6.1.6, 2.6.1.67
   2-Oxoglutarate + L-Leucine ⇌ 4MOP + L-Glutamate  (cytosol)
   Genes: UYI73991.1

6. (R)-Methylmalonyl-CoA CoA-carbonylmutase, EC 5.4.99.2
   L-methylmalonyl-CoA ⇌ Succinyl-CoA  (cytosol)
   Genes: UYI75899.1 or UYI75900.1

Genes: UYI76443.1, UYI76059.1, UYI76444.1, UYI73991.1, UYI76208.1, UYI75899.1, UYI75900.1

Subsystem: Valine, leucine and isoleucine degradation